# Inositol phosphate metabolism - Acinetobacter sp. LF10
KEGG pathway aclf00562
Organism: Acinetobacter sp. LF10 (Prokaryotes > Bacteria > other Gammaproteobacteria > Acinetobacter)
Derived from the reference map by orthology, which does not show that the pathway is active here.
Only part of this genome's gene assignments is listed here.
Class: Metabolism > Carbohydrate metabolism

## Reactions
Glycerone phosphate => D-Glyceraldehyde 3-phosphate. D-Glyceraldehyde 3-phosphate <=> Glycerone phosphate (R01015, EC 5.3.1.1). Catalysed by triosephosphate isomerase (TIM): tpiA (ACN19N_14025).
